One subsystem of KBase model GCF_000016165.1, a genome-scale metabolic model of Desulforamulus reducens MI-1: 19 reactions and 43 genes.
The model file names no subsystems; reactions are grouped by the subsystem or pathway that their identifiers have in BiGG, VMH, KEGG or MetaCyc, so a group may be only a fragment of its pathway.

1. Cob(1)alamin transport via ABC system, EC 3.6.3.33
   H2O [cytosol] + ATP [cytosol] + Cbl [extracellular space] => ADP [cytosol] + Phosphate [cytosol] + H+ [cytosol] + Cbl [cytosol]
   Genes: DRED_RS17975

2. Na+/glutamate symport
   L-Glutamate [extracellular space] + Na+ [extracellular space] <=> L-Glutamate [cytosol] + Na+ [cytosol]
   Genes: DRED_RS04925 and DRED_RS03340

3. nonpolar-amino-acid-transporting ATPase, EC 3.6.3.22
   H2O [cytosol] + ATP [cytosol] + L-Leucine [extracellular space] => ADP [cytosol] + Phosphate [cytosol] + H+ [cytosol] + L-Leucine [cytosol]
   Genes: (DRED_RS11935 and DRED_RS15615 and DRED_RS09235) or (DRED_RS09215 and DRED_RS11955 and DRED_RS15635) or (DRED_RS15625 and DRED_RS11945 and DRED_RS09225) or (DRED_RS15620 and DRED_RS11940 and DRED_RS09230) or (DRED_RS11950 and DRED_RS15630 and DRED_RS09220)

4. nonpolar-amino-acid-transporting ATPase, EC 3.6.3.22
   H2O [cytosol] + ATP [cytosol] + L-Methionine [extracellular space] => ADP [cytosol] + Phosphate [cytosol] + L-Methionine [cytosol] + H+ [cytosol]
   Genes: DRED_RS14165 and DRED_RS14170

5. ethanesulfonate transport via ABC system
   H2O [cytosol] + ATP [cytosol] + ethanesulfonate [extracellular space] => ADP [cytosol] + Phosphate [cytosol] + H+ [cytosol] + ethanesulfonate [cytosol]
   Genes: DRED_RS08470 and DRED_RS08465 and DRED_RS08475

6. ATP phosphohydrolase (taurine-importing), EC 3.6.3.36, 3.A.1.17.-
   H2O [cytosol] + ATP [cytosol] + Taurine [extracellular space] => ADP [cytosol] + Phosphate [cytosol] + H+ [cytosol] + Taurine [cytosol]
   Genes: (DRED_RS08465 and DRED_RS08470 and DRED_RS08475) or DRED_RS02325 or DRED_RS14810 or DRED_RS14815

7. D-methionine transport via ABC system, EC 7.4.2.j
   H2O [cytosol] + ATP [cytosol] + D-Methionine [extracellular space] => ADP [cytosol] + Phosphate [cytosol] + H+ [cytosol] + D-Methionine [cytosol]
   Genes: DRED_RS14165 and DRED_RS14170

8. Isethionate transport via ABC system
   H2O [cytosol] + ATP [cytosol] + Isethionate [extracellular space] => ADP [cytosol] + Phosphate [cytosol] + H+ [cytosol] + Isethionate [cytosol]
   Genes: DRED_RS08470 and DRED_RS08465 and DRED_RS08475

9. butanesulfonate transport via ABC system
   H2O [cytosol] + ATP [cytosol] + butanesulfonate [extracellular space] => ADP [cytosol] + Phosphate [cytosol] + H+ [cytosol] + butanesulfonate [cytosol]
   Genes: DRED_RS08465 and DRED_RS08470 and DRED_RS08475

10. Glycine betaine transport via ABC system, EC 3.A.1.12.-
   H2O [cytosol] + ATP [cytosol] + BET [extracellular space] => ADP [cytosol] + Phosphate [cytosol] + H+ [cytosol] + BET [cytosol]
   Genes: (DRED_RS17060 and DRED_RS17065 and DRED_RS02535) or DRED_RS17065

11. D-glucose transport via PEP:Pyr PTS
   D-Glucose [extracellular space] + Phosphoenolpyruvate [cytosol] <=> Pyruvate [cytosol] + D-glucose-6-phosphate [cytosol]
   Genes: DRED_RS01765 or DRED_RS01765

12. monosaccharide-transporting ATPase, EC 3.6.3.17
   H2O [cytosol] + ATP [cytosol] + D-Ribose [extracellular space] => ADP [cytosol] + Phosphate [cytosol] + H+ [cytosol] + D-Ribose [cytosol]
   Genes: DRED_RS13430 and DRED_RS13415 and DRED_RS13425 and DRED_RS13420

13. Crotono-betaine ABC transport
   H2O [cytosol] + ATP [cytosol] + crotonobetaine [extracellular space] => ADP [cytosol] + Phosphate [cytosol] + H+ [cytosol] + crotonobetaine [cytosol]
   Genes: DRED_RS17060 and DRED_RS02535 and DRED_RS17065

14. sulfoacetate transport via ABC system
   H2O [cytosol] + ATP [cytosol] + Sulfoacetate [extracellular space] => ADP [cytosol] + Phosphate [cytosol] + H+ [cytosol] + Sulfoacetate [cytosol]
   Genes: DRED_RS08465 and DRED_RS08470 and DRED_RS08475

15. nonpolar-amino-acid-transporting ATPase, EC 3.6.3.22
   H2O [cytosol] + ATP [cytosol] + L-Isoleucine [extracellular space] => ADP [cytosol] + Phosphate [cytosol] + H+ [cytosol] + L-Isoleucine [cytosol]
   Genes: (DRED_RS11935 and DRED_RS15615 and DRED_RS09235) or (DRED_RS11955 and DRED_RS09215 and DRED_RS15635) or (DRED_RS15625 and DRED_RS11945 and DRED_RS09225) or (DRED_RS15620 and DRED_RS11940 and DRED_RS09230) or (DRED_RS11950 and DRED_RS15630 and DRED_RS09220)

16. methanesulfonate transport via ABC system
   H2O [cytosol] + ATP [cytosol] + methanesulfonate [extracellular space] => ADP [cytosol] + Phosphate [cytosol] + H+ [cytosol] + methanesulfonate [cytosol]
   Genes: DRED_RS08470 and DRED_RS08465 and DRED_RS08475

17. ATP phosphohydrolase (polar-amino-acid-importing), EC 3.6.3.21, 7.4.2.1
   H2O [cytosol] + ATP [cytosol] + L-Glutamine [extracellular space] => ADP [cytosol] + Phosphate [cytosol] + L-Glutamine [cytosol] + H+ [cytosol]
   Genes: DRED_RS04120 and DRED_RS07445 and DRED_RS07450 and DRED_RS03975 and DRED_RS03905 and DRED_RS03910 and DRED_RS03915 and DRED_RS03980 and DRED_RS07455

18. nonpolar-amino-acid-transporting ATPase, EC 3.6.3.22
   H2O [cytosol] + ATP [cytosol] + L-Valine [extracellular space] => ADP [cytosol] + Phosphate [cytosol] + H+ [cytosol] + L-Valine [cytosol]
   Genes: (DRED_RS11935 and DRED_RS15615 and DRED_RS09235) or (DRED_RS09215 and DRED_RS11955 and DRED_RS15635) or (DRED_RS11945 and DRED_RS15625 and DRED_RS09225) or (DRED_RS15620 and DRED_RS11940 and DRED_RS09230) or (DRED_RS09220 and DRED_RS15630 and DRED_RS11950)

19. manganese transport in via proton symport, EC 2.A.55.-.-
   Mn2+ [extracellular space] + H+ [extracellular space] => Mn2+ [cytosol] + H+ [cytosol]

Subsystem: Transport, Inner Membrane